# Cardiolipin Biosynthesis CL(i-13:0/17:0/22:0/22:0) (SMP0224917)

Organism: Homo sapiens
Category: Metabolite Pathway / Metabolic

## Reactions among these elements
1. Dihydroxyacetone phosphate + NADH => Glycerol 3-phosphate + NAD; catalysed by Glycerol-3-phosphate dehydrogenase [NAD(+)], cytoplasmic (GPD1)
2. Isotridecanoyl-CoA + Glycerol 3-phosphate => Coenzyme A + LysoPA(i-13:0/0:0); catalysed by Glycerol-3-phosphate acyltransferase (GPAM)

## Proteins
Glycerol-3-phosphate dehydrogenase [NAD(+)], cytoplasmic (GPD1, P21695); 1-Acyl-sn-glycerol-3-phosphate acyltransferase epsilon (AGPAT5, Q9NUQ2); Phosphatidate cytidylyltransferase 2 (CDS2, O95674); CDP-diacylglycerol--glycerol-3-phosphate 3-phosphatidyltransferase, mitochondrial (PGS1, Q32NB8); Phosphatidylglycerophosphatase and protein-tyrosine phosphatase 1 (PTPMT1, Q8WUK0); Cardiolipin synthase (CRLS1, Q9UJA2); Glycerol-3-phosphate acyltransferase

## Genes in the diagram
GPAM

## Metabolites
CDP-DG(22:0/22:0); Coenzyme A; Cytidine monophosphate; Cytidine triphosphate; Dihydroxyacetone phosphate; Glycerol 3-phosphate; Heptadecanoyl-CoA; Hydrogen Ion; Isotridecanoyl-CoA; LysoPA(i-13:0/0:0); NAD; NADH; PG(16:0/16:0); Phosphate; Pyrophosphate; Water

## Summary
Cardiolipin (CL) is an important component of the inner mitochondrial membrane where it constitutes about 20% of the total lipid composition. It is essential for the optimal function of numerous enzymes that are involved in mitochondrial energy metabolism (Wikipedia). Cardiolipin biosynthesis occurs mainly in the mitochondria, but there also exists an alternative synthesis route for CDP-diacylglycerol that takes place in the endoplasmic reticulum. This second route may supplement this pathway. All membrane-localized enzymes are coloured dark green in the image. First, dihydroxyacetone phosphate (or glycerone phosphate) from glycolysis is used by the cytosolic enzyme glycerol-3-phosphate dehydrogenase [NAD(+)] to synthesize sn-glycerol 3-phosphate. Second, the mitochondrial outer membrane enzyme glycerol-3-phosphate acyltransferase esterifies an acyl-group to the sn-1 position of sn-glycerol 3-phosphate to form 1-acyl-sn-glycerol 3-phosphate (lysophosphatidic acid or LPA). Third, the enzyme 1-acyl-sn-glycerol-3-phosphate acyltransferase converts LPA into phosphatidic acid (PA or 1,2-diacyl-sn-glycerol 3-phosphate) by esterifying an acyl-group to the sn-2 position of the glycerol backbone. PA is then transferred to the inner mitochondrial membrane to continue cardiolipin synthesis. Fourth, magnesium-dependent phosphatidate cytidylyltransferase catalyzes the conversion of PA into CDP-diacylglycerol. Fifth, CDP-diacylglycerol--glycerol-3-phosphate 3-phosphatidyltransferase synthesizes phosphatidylglycerophosphate (PGP). Sixth, phosphatidylglycerophosphatase and protein-tyrosine phosphatase dephosphorylates PGP to form phosphatidylglycerol (PG). Last, cardiolipin synthase catalyzes the synthesis of cardiolipin by transferring a phosphatidyl group from a second CDP-diacylglycerol to PG. It requires a divalent metal cation cofactor.

## References
PMID 16678169, PMID 21173190, PMID 22409430, PMID 18238778, PMID 24549054, PMID 7772607, PMID 14702039, PMID 17974005